One subsystem of SRR9205990.asm1 (Gibbons-Lab/2021_microbiome_course_data), a genome-scale metabolic model of an organism or community that the file does not name: 15 reactions and 15 genes.
The model file names no subsystems; reactions are grouped by the subsystem or pathway that their identifiers have in BiGG, VMH, KEGG or MetaCyc, so a group may be only a fragment of its pathway.

1. 3-sulfino-alanine transaminase (irreversible), EC 2.6.1.1
   3-Sulfino-L-alanine + 2-Oxoglutarate + H+ <=> 3-Sulfinopyruvate + L-Glutamate  (cytosol)
   Genes: k141_23_77 or k141_44_24

2. Adenylyl-sulfate kinase, EC 2.7.1.25
   Adenosine 5'-phosphosulfate + ATP => ADP + H+ + 3'-Phosphoadenylyl sulfate  (cytosol)

3. Phosphoadenylyl-sulfate reductase (thioredoxin), EC 1.8.4.8
   3'-Phosphoadenylyl sulfate + Reduced thioredoxin => 2 H+ + Adenosine 3',5'-bisphosphate + Sulfite + Oxidized thioredoxin  (cytosol)
   Genes: k141_49_197 or k141_60_2 or k141_68_36

4. 3',5'-bisphosphate nucleotidase, EC 3.1.3.7, 3.1.3.97
   H2O + Adenosine 3',5'-bisphosphate => AMP + Phosphate  (cytosol)
   Genes: k141_9_34

5. Sulfite reductase (NADPH2), EC 1.8.1.2
   5 H+ + 3 NADPH + Sulfite => 3 H2O + Hydrogen sulfide + 3 NADP+  (cytosol)
   Genes: k141_9_28

6. Cysteine synthase, EC 2.5.1.47, 2.5.1.65
   O-Acetyl-L-serine + Hydrogen sulfide => Acetate + L-Cysteine + H+  (cytosol)
   Genes: k141_23_43 or k141_68_126

7. Cysteine Desulfhydrase, EC 4.4.1.1, 4.4.1.28, 4.4.1.8
   L-Cysteine + H2O => Hydrogen sulfide + Ammonium + Pyruvate  (cytosol)
   Genes: k141_29_8 or k141_44_24 or k141_68_126

8. Cysteine synthase, EC 2.5.1.47, 2.5.1.65
   O-Acetyl-L-serine + Hydrogen sulfide => Acetate + L-Cysteine + H+  (cytosol)
   Genes: k141_23_43

9. Cysteine transaminase, EC 2.6.1.1, 2.6.1.3
   2-Oxoglutarate + L-Cysteine => L-Glutamate + Mercaptopyruvate  (cytosol)
   Genes: k141_23_77 or k141_44_24

10. Alanyl aminopeptidase (cys-gly), EC 3.4.11.1, 3.4.11.2, 3.4.11.23, 3.4.13.-, 3.4.13.18
   Cys Gly + H2O => L-Cysteine + Glycine  (cytosol)
   Genes: k141_39_48 or k141_58_151 or k141_59_110 or k141_60_8

11. ASPA2
   3-Sulfino-L-alanine + 2-Oxoglutarate + H+ => 3-Sulfinopyruvate + L-Glutamate  (cytosol)

12. Serine O-acetyltransferase, EC 2.3.1.30
   Acetyl-CoA + L-Serine <=> O-Acetyl-L-serine + CoA  (cytosol)
   Genes: k141_49_7

13. Cysteine synthase  Thiosulfate, EC 2.5.1.47, 2.5.1.49, 4.2.99.8
   O-Acetyl-L-serine + Reduced thioredoxin + Thiosulfate => Acetate + L-Cysteine + H+ + Sulfite + Oxidized thioredoxin  (cytosol)
   Genes: k141_23_43 or k141_68_126

14. O-acetyl-L-serine sulfhydrylase, EC 2.5.1.47
   O-Acetyl-L-serine + Thiosulfate => Acetate + S-Sulfo-L-cysteine  (cytosol)
   Genes: k141_23_43

15. S-sulfo-L-cysteine sulfite lyase
   2 Reduced glutathione + S-Sulfo-L-cysteine => L-Cysteine + Oxidized glutathione + H+ + Sulfite  (cytosol)

Genes: k141_23_77, k141_44_24, k141_23_43, k141_68_126, k141_39_48, k141_58_151, k141_59_110, k141_60_8, k141_9_34, k141_29_8, k141_49_197, k141_60_2, k141_68_36, k141_49_7, k141_9_28

Subsystem: Cysteine Metabolism